Biosynthesis of enediyne antibiotics - Rhodococcus sp. 21391
KEGG pathway rhzq01059
Organism: Rhodococcus sp. 21391 (Prokaryotes > Bacteria > Actinomycetota > Rhodococcus)
Derived from the reference map by orthology, which does not show that the pathway is active here.
Only part of this genome's gene assignments is listed here.
Class: Metabolism > Metabolism of terpenoids and polyketides

Enediyne natural products are potent antitumor antibiotics produced by a variety of Actinomycetes. Enediyne has a unique structure consisting of three building blocks: aromatic, sugar and enediyne core. The enediyne core contains two acetylenic groups conjugated to a double bond in a 9- or 10-membered ring, and it is synthesized by an iterative type I polyketide synthase and other tailoring proteins. The 10-membered enediyne such as calicheamicin also contains an allylic trisulfide group, which acts as a trigger for diradical formation. This diagram shows the biosynthesis of C-1027, maduropeptin, neocarzinostatin, kedarcidin and calicheamicin. Some aromatic moieties are synthesized via iterative type I polyketide synthases, and others are derived from chorismate and aromatic amino acids such as tyrosine and azatyrosine. Finally, the aromatic and sugar building blocks are attached to the enediyne core by acyltransferases, condensation enzymes and glucosyltransferases.

Genes:
GO592_13650: alpha/beta fold hydrolase [K21159]
